Nitrotoluene degradation in Staphylococcus aureus subsp. aureus MW2
Subsystem of 196620.5 (emmamglass/PATHGENN), a genome-scale metabolic model of Staphylococcus aureus subsp. aureus MW2. It holds 4 reactions and 2 genes.
The model file names no subsystems; reactions are grouped by the subsystem or pathway that their identifiers have in BiGG, VMH, KEGG or MetaCyc, so a group may be only a fragment of its pathway.
Identifiers like mmw:Mmwyl1_3894 are KEGG genes, often of other species, which seem to stand in for this genome's matching genes.

- Trinitrotoluene + 2 NADPH + 2 H+ <-> 4-Hydroxylamino-2,6-dinitrotoluene + H2O + 2 NADP in the cytosol. rxn07804 (EC 1.-.-.-), encoded by mmw:Mmwyl1_3894.
- 2 NADH + 2 H+ + Trinitrotoluene <-> H2O + 2 NAD + 4-Hydroxylamino-2,6-dinitrotoluene in the cytosol. rxn07807 (EC 1.-.-.-), encoded by mmw:Mmwyl1_3894.
- 2 NADH + 2 H+ + Trinitrotoluene <-> 2-Hydroxylamino-4,6-dinitrotoluene + H2O + 2 NAD in the cytosol. rxn07832 (EC 1.-.-.-), encoded by mmw:Mmwyl1_3894.
- 2,4-Diamino-6-nitrotoluene + Acetyl-CoA -> 4-Acetamido-2-amino-6-nitrotoluene + CoA in the cytosol. acetyl-CoA:2,4-diamino-6-nitrotoluene N-acetyltransferase (EC 2.3.1.5), encoded by pbj:VN24_21995.

Genes: mmw:Mmwyl1_3894, pbj:VN24_21995